SRR9205717.asm1 (Gibbons-Lab/2021_microbiome_course_data): Purine metabolism
Organism: an organism or community that the file does not name
11 reactions and 7 genes.
The model file names no subsystems; reactions are grouped by the subsystem or pathway that their identifiers have in BiGG, VMH, KEGG or MetaCyc, so a group may be only a fragment of its pathway.

1. DGTP:pyruvate 2-O-phosphotransferase, cytosol, EC 2.7.1.40
   DGDP + H+ + Phosphoenolpyruvate => DGTP + Pyruvate  (cytosol)
   Genes: k141_8_293

2. ANTDR
   ATP + Reduced FMN => DATP + FMN C17H19N4O9P + H2O  (cytosol)
   Genes: k141_40_28

3. AP3S
   ADP + ATP + 4 H+ => P1,P3-Bis(5-adenosyl) triphosphate + Diphosphate  (cytosol)
   Genes: k141_101_284

4. TPHAP
   H2O + P1,P3-Bis(5-adenosyl) triphosphate => ADP + AMP + 5 H+  (cytosol)

5. ATAH_1
   Allantoate + H2O <=> (-)-Ureidoglycolate + Urea  (cytosol)

6. Deoxyguanosine kinase, EC 2.7.1.113, 2.7.1.145, 2.7.1.74
   ATP + Deoxyguanosine => ADP + DGMP + H+  (cytosol)
   Genes: k141_40_12

7. GDPDPKE
   ATP + GTP + 6 H+ => AMP + PppGpp  (cytosol)
   Genes: k141_95_194

8. PPGPPDPE
   H2O + PppGpp => GTP + 7 H+ + Diphosphate  (cytosol)
   Genes: k141_95_194

9. Nucleoside diphosphate kinase  ATPIDP, EC 2.7.4.6
   ATP + IDP <=> ADP + ITP  (cytosol)
   Genes: k141_64_58 or k141_95_100

10. RNTR2_2
   Reduced FMN + GTP => DGTP + FMN C17H19N4O9P + H2O  (cytosol)
   Genes: k141_40_28

11. DATP:pyruvate O2-phosphotransferase Purine metabolism EC:2.7.1.40
   DADP + H+ + Phosphoenolpyruvate => DATP + Pyruvate  (cytosol)
   Genes: k141_8_293

Genes: k141_8_293, k141_40_28, k141_101_284, k141_40_12, k141_95_194, k141_64_58, k141_95_100